Histidine metabolism in Limosilactobacillus reuteri
Subsystem of Lactobacillus reuteri strain 103b (Tjmoutinho/Lactobacillus), a genome-scale metabolic model of Limosilactobacillus reuteri. It holds 4 reactions and 4 genes.
The model file names no subsystems; reactions are grouped by the subsystem or pathway that their identifiers have in BiGG, VMH, KEGG or MetaCyc, so a group may be only a fragment of its pathway.

reaction | equation | compartment | EC | gene rule | PMID
beta-Alanyl-N(pai)-methyl-L-histidine hydrolase | H2O + Anserine <-> beta-Alanine + 1-Methylhistidine | cytosol | 3.4.13.20, 3.4.13.5 | 1598_._347_._peg_._1922 | -
N-Formimino-L-glutamate formiminohydrolase | L-Glutamate + Formamide -> H2O + N-Formimino-L-glutamate | cytosol | 3.5.3.8 | 1598_._347_._peg_._1660 | -
5-Formiminotetrahydrofolate:L-glutamate N-formiminotransferase | L-Glutamate + 5-Formiminotetrahydrofolate <-> Tetrahydrofolate + N-Formimino-L-glutamate | cytosol | 2.1.2.5 | 1598_._347_._peg_._1855 | -
D-erythro-1-(Imidazol-4-yl)glycerol 3-phosphate hydro-lyase | D-erythro-imidazol-glycerol-phosphate -> H2O + imidazole acetol-phosphate | cytosol | 4.2.1.19 | 1598_._347_._peg_._1059 | -

Genes: 1598_._347_._peg_._1922, 1598_._347_._peg_._1660, 1598_._347_._peg_._1059, 1598_._347_._peg_._1855